One subsystem of Aliivibrio_salmonicida_A_NWS_MAG_00012_testmultiplegenomes (TheMEMOLab/SalmonMicrobialGenomeAtlas_SMGA), a genome-scale metabolic model of Aliivibrio salmonicida: 7 reactions and 6 genes.

1. dihydrodipicolinate synthase
   L-Aspartate 4-semialdehyde + Pyruvate → 2,3-Dihydrodipicolinate + 2 H2O + H+  (cytosol)
   Genes: Aliivibrio_salmonicida_A_NWS_MAG_00012__testmultiplegenomes.RAST.CDS.281

2. L-2-Amino-6-oxopimelate conversion to 2,3,4,5-Tetrahydrodipicolinate (spontaneous)
   L-2-Amino-6-oxopimelate → H2O + H+ + 2,3,4,5-Tetrahydrodipicolinate  (cytosol)

3. succinyl-diaminopimelate desuccinylase, EC 3.5.1.18
   H2O + N-Succinyl-LL-2,6-diaminoheptanedioate → LL-2,6-Diaminoheptanedioate + Succinate  (cytosol)
   Genes: Aliivibrio_salmonicida_A_NWS_MAG_00012__testmultiplegenomes.RAST.CDS.277

4. diaminopimelate epimerase, EC 5.1.1.7
   LL-2,6-Diaminoheptanedioate ⇌ meso-2,6-Diaminoheptanedioate  (cytosol)
   Genes: Aliivibrio_salmonicida_A_NWS_MAG_00012__testmultiplegenomes.RAST.CDS.2825

5. diaminopimelate decarboxylase, EC 4.1.1.20
   meso-2,6-Diaminoheptanedioate + H+ → CO2 + L-lysine  (cytosol)
   Genes: Aliivibrio_salmonicida_A_NWS_MAG_00012__testmultiplegenomes.RAST.CDS.2826

6. Lysine 2,3-aminomutase (EC 5.4.3.2)
   L-lysine ⇌ (3S)-3,6-Diaminohexanoate  (cytosol)
   Genes: Aliivibrio_salmonicida_A_NWS_MAG_00012__testmultiplegenomes.RAST.CDS.1409

7. lysine decarboxylase, EC 4.1.1.18
   H+ + L-lysine → 1,5-Diaminopentane + CO2  (cytosol)
   Genes: Aliivibrio_salmonicida_A_NWS_MAG_00012__testmultiplegenomes.RAST.CDS.1011

Genes: Aliivibrio_salmonicida_A_NWS_MAG_00012__testmultiplegenomes.RAST.CDS.2826, Aliivibrio_salmonicida_A_NWS_MAG_00012__testmultiplegenomes.RAST.CDS.2825, Aliivibrio_salmonicida_A_NWS_MAG_00012__testmultiplegenomes.RAST.CDS.281, Aliivibrio_salmonicida_A_NWS_MAG_00012__testmultiplegenomes.RAST.CDS.1409, Aliivibrio_salmonicida_A_NWS_MAG_00012__testmultiplegenomes.RAST.CDS.1011, Aliivibrio_salmonicida_A_NWS_MAG_00012__testmultiplegenomes.RAST.CDS.277

Subsystem: Lysine metabolism